One subsystem of Magnetospirillum_magneticum_AMB-1_SEED_model (yw595/SEED), a genome-scale metabolic model of Paramagnetospirillum magneticum: 11 reactions and 14 genes.

1. IMP 1,2-hydrolase (decyclizing), EC 2.1.2.3, 3.5.4.10
   H2O + IMP <-> FAICAR  (cytosol)
   Genes: peg.98

2. 10-Formyltetrahydrofolate:5'-phosphoribosyl-5-amino-4-, EC 2.1.2.3
   10-Formyltetrahydrofolate + AICAR <-> Tetrahydrofolate + FAICAR  (cytosol)
   Genes: peg.98

3. 10-Formyltetrahydrofolate:5'-phosphoribosylglycinamide, EC 2.1.2.2
   10-Formyltetrahydrofolate + GAR <-> H+ + Tetrahydrofolate + N-Formyl-GAR  (cytosol)
   Genes: peg.2534

4. 5'-Phosphoribosylformylglycinamide:L-glutamine amido-ligase, EC 6.3.5.3
   H2O + ATP + L-Glutamine + N-Formyl-GAR -> ADP + Phosphate + L-Glutamate + H+ + 5'-Phosphoribosylformylglycinamidine  (cytosol)
   Genes: peg.1373 and peg.1850 and peg.1851

5. 2-(Formamido)-N1-(5-phosphoribosyl)acetamidine cyclo-ligase, EC 6.3.3.1
   ATP + 5'-Phosphoribosylformylglycinamidine <-> ADP + Phosphate + H+ + AIR  (cytosol)
   Genes: peg.2533

6. 1-(5-Phosphoribosyl)-5-amino-4-carboxyimidazole:L-aspartate ligase, EC 6.3.2.6
   ATP + L-Aspartate + 5'-Phosphoribosyl-4-carboxy-5-aminoimidazole -> ADP + Phosphate + 2 H+ + SAICAR  (cytosol)
   Genes: (peg.1372) or (peg.1788)

7. 1-(5'-Phosphoribosyl)-5-amino-4-(N-succinocarboxamide)-imidazole, EC 4.3.2.2
   SAICAR <-> Fumarate + AICAR  (cytosol)
   Genes: peg.2733

8. ATP:D-ribose-5-phosphate pyrophosphotransferase, EC 2.7.6.1
   ATP + ribose-5-phosphate <-> AMP + PRPP  (cytosol)
   Genes: peg.558

9. 5-Phosphoribosylamine:pyrophosphate phosphoribosyltransferase, EC 2.4.2.14
   H2O + L-Glutamine + PRPP -> PPi + L-Glutamate + 5-Phosphoribosylamine  (cytosol)
   Genes: peg.1827

10. 5-Phospho-D-ribosylamine:glycine ligase (ADP-forming), EC 6.3.4.13
   ATP + Glycine + 5-Phosphoribosylamine -> ADP + Phosphate + H+ + GAR  (cytosol)
   Genes: peg.211

11. 1-(5-Phospho-D-ribosyl)-5-amino-4-imidazolecarboxylate carboxy-lyase, EC 4.1.1.21
   H+ + 5'-Phosphoribosyl-4-carboxy-5-aminoimidazole -> CO2 + AIR  (cytosol)
   Genes: peg.1931 and peg.1932

Subsystem: De Novo Purine Biosynthesis